Cardiolipin Biosynthesis CL(15:0/i-18:0/20:0/20:0) (SMP0301376)

Organism: Mus musculus
Category: Metabolite Pathway / Metabolic

Description:
Cardiolipin (CL) is an important component of the inner mitochondrial membrane where it constitutes about 20% of the total lipid composition. It is essential for the optimal function of numerous enzymes that are involved in mitochondrial energy metabolism (Wikipedia). Cardiolipin biosynthesis occurs mainly in the mitochondria, but there also exists an alternative synthesis route for CDP-diacylglycerol that takes place in the endoplasmic reticulum. This second route may supplement this pathway. All membrane-localized enzymes are coloured dark green in the image. First, dihydroxyacetone phosphate (or glycerone phosphate) from glycolysis is used by the cytosolic enzyme glycerol-3-phosphate dehydrogenase [NAD(+)] to synthesize sn-glycerol 3-phosphate. Second, the mitochondrial outer membrane enzyme glycerol-3-phosphate acyltransferase esterifies an acyl-group to the sn-1 position of sn-glycerol 3-phosphate to form 1-acyl-sn-glycerol 3-phosphate (lysophosphatidic acid or LPA). Third, the enzyme 1-acyl-sn-glycerol-3-phosphate acyltransferase converts LPA into phosphatidic acid (PA or 1,2-diacyl-sn-glycerol 3-phosphate) by esterifying an acyl-group to the sn-2 position of the glycerol backbone. PA is then transferred to the inner mitochondrial membrane to continue cardiolipin synthesis. Fourth, magnesium-dependent phosphatidate cytidylyltransferase catalyzes the conversion of PA into CDP-diacylglycerol. Fifth, CDP-diacylglycerol--glycerol-3-phosphate 3-phosphatidyltransferase synthesizes phosphatidylglycerophosphate (PGP). Sixth, phosphatidylglycerophosphatase and protein-tyrosine phosphatase dephosphorylates PGP to form phosphatidylglycerol (PG). Last, cardiolipin synthase catalyzes the synthesis of cardiolipin by transferring a phosphatidyl group from a second CDP-diacylglycerol to PG. It requires a divalent metal cation cofactor.

Proteins:
Glycerol-3-phosphate dehydrogenase [NAD(+)], cytoplasmic (Gpd1, P13707); Glycerol-3-phosphate dehydrogenase [NAD(+)], cytoplasmic (Gpd1, Q5DTS5); 1-Acyl-sn-glycerol-3-phosphate acyltransferase epsilon (Agpat5, Q9D1E8); 1-acyl-sn-glycerol-3-phosphate acyltransferase epsilon (Agpat5, Q8CGN6); Phosphatidate cytidylyltransferase 2 (Cds2, Q99L43); Phosphatidate cytidylyltransferase 2 (Cds2, Q6NSU1); CDP-diacylglycerol--glycerol-3-phosphate 3-phosphatidyltransferase, mitochondrial (Pgs1, Q8BHF7); CDP-diacylglycerol--glycerol-3-phosphate 3-phosphatidyltransferase, mitochondrial (Pgs1, Q8R4R7); Phosphatidylglycerophosphatase and protein-tyrosine phosphatase 1 (Ptpmt1, Q66GT5); Phosphatidylglycerophosphatase and protein-tyrosine phosphatase 1 (Ptpmt1, Q9D622); Glycerol-3-phosphate acyltransferase; Cardiolipin synthase

Genes in the diagram:
Gpam, Crls1

Metabolites:
CDP-DG(15:0/15:0); Coenzyme A; Cytidine monophosphate; Cytidine triphosphate; Dihydroxyacetone phosphate; Glycerol 3-phosphate; Hydrogen Ion; LysoPA(15:0/0:0); NAD; NADH; Oleoyl-CoA; PA(15:0/15:0); PG(16:0/16:0); PGP(15:0/15:0); Phosphate; Pyrophosphate; Tetradecanoyl-CoA ; Water

Reactions among these elements:
1. Dihydroxyacetone phosphate + NADH => Glycerol 3-phosphate + NAD; catalyst: Glycerol-3-phosphate dehydrogenase [NAD(+)], cytoplasmic (Gpd1)
2. CDP-DG(15:0/15:0) + Glycerol 3-phosphate => PGP(15:0/15:0) + Cytidine monophosphate; catalyst: CDP-diacylglycerol--glycerol-3-phosphate 3-phosphatidyltransferase, mitochondrial

References:
PMID 3027100, PMID 3755721, PMID 3015943, PMID 1721057, PMID 16682971, PMID 16141072